Sulfur metabolism in Arabidopsis thaliana
Subsystem of iRS1597 (DanniD3/REI601M_lokaverkefni), a genome-scale metabolic model of Arabidopsis thaliana. It holds 3 reactions and 1 gene.
The model file names no subsystems; reactions are grouped by the subsystem or pathway that their identifiers have in BiGG, VMH, KEGG or MetaCyc, so a group may be only a fragment of its pathway.

1. Sulfite:oxygen oxidoreductase
   H+ + H2O2 + Sulfate => H2O + Oxygen + Sulfite  (cytoplasm)

2. Hydrogen-sulfide:ferredoxin oxidoreductase
   Sulfite + Reduced ferredoxin => H2O + Oxidized ferredoxin + Hydrogen sulfide  (cytoplasm)
   Genes: SIR [AT5G04590]

3. adenosine 3',5'-bisphosphate,sulfite:oxidized-thioredoxin
   H+ + Sulfite + Thioredoxin disulfide + Adenosine 3',5'-bisphosphate => Thioredoxin + 3'-Phosphoadenylyl sulfate  (cytoplasm)